One subsystem of BiGGr 562_13780, a genome-scale metabolic model of Escherichia coli (genome 562.13780): 24 reactions and 24 genes.
The model file names no subsystems; reactions are grouped by the subsystem or pathway that their identifiers have in BiGG, VMH, KEGG or MetaCyc, so a group may be only a fragment of its pathway.

1. 3-deoxy-D-arabino-heptulosonate 7-phosphate synthetase, EC 2.5.1.54
   D-erythrose 4-phosphate(2-) + H2O + phosphonatoenolpyruvate => 7-phospho-2-dehydro-3-deoxy-D-arabino-heptonate + phosphate  (cytosol)
   Genes: COJAGOOJ_00662 or COJAGOOJ_02605 or COJAGOOJ_01641
   Rhea 14717

2. 3-dehydroquinate synthase, EC 4.2.3.4
   7-phospho-2-dehydro-3-deoxy-D-arabino-heptonate => 3-dehydroquinate + phosphate  (cytosol)
   Genes: COJAGOOJ_04414
   Rhea 21968

3. 3-dehydroquinate dehydratase, irreversible, EC 4.2.1.10
   3-dehydroquinate => 3-dehydroshikimate + H2O  (cytosol)
   Genes: COJAGOOJ_01653
   Rhea 21096

4. shikimate dehydrogenase, EC 1.1.1.25, 1.1.1.282
   3-dehydroshikimate + hydron + NADPH(4-) <=> NADP(3-) + shikimate  (cytosol)
   Genes: COJAGOOJ_04525 or COJAGOOJ_01654
   Rhea 17737

5. Quinate dehydrogenase (NADP)
   NADP(3-) + (-)-quinic acid => 3-dehydroquinate + 2 hydron + NADPH(4-)  (cytosol)
   Genes: COJAGOOJ_01654
   Rhea 18425

6. indole-3-glycerol-phosphate synthase, EC 4.1.1.48
   1-(2-carboxylatophenylamino)-1-deoxy-D-ribulose 5-phosphate(3-) + hydron => (1S,2R)-1-C-(indol-3-yl)glycerol 3-phosphate(2-) + CO2 + H2O  (cytosol)
   Genes: COJAGOOJ_02116
   Rhea 23476

7. tryptophan synthase (indoleglycerol phosphate), EC 4.1.2.8, 4.2.1.20
   (1S,2R)-1-C-(indol-3-yl)glycerol 3-phosphate(2-) => glyceraldehyde 3-phosphate(2-) + 3H-indole  (cytosol)
   Genes: COJAGOOJ_02118 and COJAGOOJ_02117

8. Tryptophanase (L-tryptophan), EC 4.1.99.1
   H2O + L-tryptophan zwitterion <=> 3H-indole + ammonium + pyruvate  (cytosol)
   Genes: COJAGOOJ_04062

9. tryptophan synthase (indole), EC 4.2.1.122, 4.2.1.20
   3H-indole + L-serine => H2O + L-tryptophan zwitterion  (cytosol)
   Genes: COJAGOOJ_02118 and COJAGOOJ_02117

10. tryptophan synthase (indoleglycerol phosphate), EC 4.2.1.20
   (1S,2R)-1-C-(indol-3-yl)glycerol 3-phosphate(2-) + L-serine => glyceraldehyde 3-phosphate(2-) + H2O + L-tryptophan zwitterion  (cytosol)
   Genes: COJAGOOJ_02118 and COJAGOOJ_02117

11. prephenate dehydratase, EC 4.2.1.51, 4.2.1.91
   hydron + prephenate(2-) => CO2 + H2O + keto-phenylpyruvate  (cytosol)
   Genes: COJAGOOJ_00664

12. phenylalanine transaminase, EC 2.6.1.1, 2.6.1.5, 2.6.1.57
   2-oxoglutarate(2-) + L-phenylalanine zwitterion <=> L-glutamate(1-) + keto-phenylpyruvate  (cytosol)
   Genes: COJAGOOJ_03708 or COJAGOOJ_02425 or COJAGOOJ_04001
   Rhea 25152

13. tyrosine transaminase, EC 2.6.1.1, 2.6.1.5, 2.6.1.57
   2-oxoglutarate(2-) + L-tyrosine <=> 3-(4-hydroxyphenyl)pyruvate + L-glutamate(1-)  (cytosol)
   Genes: COJAGOOJ_03708 or COJAGOOJ_02425 or COJAGOOJ_04001
   Rhea 15093

14. shikimate kinase, EC 2.7.1.71
   ATP(4-) + shikimate => ADP(3-) + hydron + 3-phosphonatoshikimate(3-)  (cytosol)
   Genes: COJAGOOJ_04413 or COJAGOOJ_02941
   Rhea 13121

15. 3-phosphoshikimate 1-carboxyvinyltransferase, EC 2.5.1.19
   phosphonatoenolpyruvate + 3-phosphonatoshikimate(3-) <=> 5-O-(1-carboxylatovinyl)-3-phosphonatoshikimate + phosphate  (cytosol)
   Genes: COJAGOOJ_02445
   Rhea 21256

16. chorismate synthase, EC 4.2.3.5
   5-O-(1-carboxylatovinyl)-3-phosphonatoshikimate => chorismate(2-) + phosphate  (cytosol)
   Genes: COJAGOOJ_00930
   Rhea 21020

17. anthranilate synthase, EC 4.1.3.27
   chorismate(2-) + L-glutamine => anthranilate + L-glutamate(1-) + hydron + pyruvate  (cytosol)
   Genes: COJAGOOJ_02115 and COJAGOOJ_02114
   Rhea 21732

18. anthranilate phosphoribosyltransferase, EC 2.4.2.18
   anthranilate + 5-O-phosphonato-alpha-D-ribofuranosyl diphosphate(5-) => diphosphate(3-) + N-(5-phosphonato-beta-D-ribosyl)anthranilate  (cytosol)
   Genes: COJAGOOJ_02115
   Rhea 11768

19. phosphoribosylanthranilate isomerase (irreversible), EC 5.3.1.24
   N-(5-phosphonato-beta-D-ribosyl)anthranilate => 1-(2-carboxylatophenylamino)-1-deoxy-D-ribulose 5-phosphate(3-)  (cytosol)
   Genes: COJAGOOJ_02116
   Rhea 21540

20. acetyl-CoA:anthranilate acetyltransferase
   acetyl-CoA(4-) + anthranilate => N-acetylanthranilate + coenzyme A(4-)  (cytosol)
   Genes: COJAGOOJ_01944
   Rhea 28550

21. chorismate mutase, EC 5.4.99.5
   chorismate(2-) => prephenate(2-)  (cytosol)
   Genes: COJAGOOJ_00664 or COJAGOOJ_00663

22. prephenate dehydrogenase, EC 1.3.1.12
   NAD(1-) + prephenate(2-) => 3-(4-hydroxyphenyl)pyruvate + CO2 + NADH(2-)  (cytosol)
   Genes: COJAGOOJ_00663

23. phospho-L-tyrosine phosphatase (periplasmic)
   H2O + O(4)-phosphonatotyrosine(2-) => phosphate + L-tyrosine  (periplasm)
   Genes: COJAGOOJ_03705

24. Quinate dehydrogenase, EC 1.1.1.24, 1.1.1.282
   NAD(1-) + (-)-quinic acid => 3-dehydroquinate + 2 hydron + NADH(2-)  (cytosol)
   Genes: COJAGOOJ_01654
   Rhea 22364

Genes: COJAGOOJ_04525, COJAGOOJ_01654, COJAGOOJ_04062, COJAGOOJ_02118, COJAGOOJ_02117, COJAGOOJ_02445, COJAGOOJ_02115, COJAGOOJ_02114, COJAGOOJ_00664, COJAGOOJ_00663, COJAGOOJ_00930, COJAGOOJ_02116, COJAGOOJ_01653, COJAGOOJ_00662, COJAGOOJ_02605, COJAGOOJ_01641, COJAGOOJ_03708, COJAGOOJ_02425, COJAGOOJ_04001, COJAGOOJ_01944, COJAGOOJ_03705, COJAGOOJ_04413, COJAGOOJ_02941, COJAGOOJ_04414

Subsystem: Tyrosine, Tryptophan, and Phenylalanine Metabolism